Phosphatidate phosphatase LPIN1 (gene LPIN1, UniProt Q14693, HMDBP11805, locus 2p25.1); also called Lipin-1 (part 27 of 86)

Organism: Homo sapiens

Pathways
De Novo Triacylglycerol Biosynthesis TG(18:2(9Z,12Z)/20:1(11Z)/20:4(8Z,11Z,14Z,17Z)) (SMP24249); De Novo Triacylglycerol Biosynthesis TG(18:2(9Z,12Z)/20:1(11Z)/20:5(5Z,8Z,11Z,14Z,17Z)) (SMP24250); De Novo Triacylglycerol Biosynthesis TG(18:2(9Z,12Z)/20:1(11Z)/22:2(13Z,16Z)) (SMP24244); De Novo Triacylglycerol Biosynthesis TG(18:2(9Z,12Z)/20:1(11Z)/22:4(7Z,10Z,13Z,16Z)) (SMP24245); De Novo Triacylglycerol Biosynthesis TG(18:2(9Z,12Z)/20:1(11Z)/22:5(4Z,7Z,10Z,13Z,16Z)) (SMP24246); De Novo Triacylglycerol Biosynthesis TG(18:2(9Z,12Z)/20:1(11Z)/22:5(7Z,10Z,13Z,16Z,19Z)) (SMP24251); De Novo Triacylglycerol Biosynthesis TG(18:2(9Z,12Z)/20:1(11Z)/22:6(4Z,7Z,10Z,13Z,16Z,19Z)) (SMP24252); De Novo Triacylglycerol Biosynthesis TG(18:2(9Z,12Z)/20:2(11Z,14Z)/18:2(9Z,12Z)) (SMP33245); De Novo Triacylglycerol Biosynthesis TG(18:2(9Z,12Z)/20:2(11Z,14Z)/18:3(6Z,9Z,12Z)) (SMP33246); De Novo Triacylglycerol Biosynthesis TG(18:2(9Z,12Z)/20:2(11Z,14Z)/18:3(9Z,12Z,15Z)) (SMP33247); De Novo Triacylglycerol Biosynthesis TG(18:2(9Z,12Z)/20:2(11Z,14Z)/18:4(6Z,9Z,12Z,15Z)) (SMP33248); De Novo Triacylglycerol Biosynthesis TG(18:2(9Z,12Z)/20:2(11Z,14Z)/20:2(11Z,14Z)) (SMP33249); De Novo Triacylglycerol Biosynthesis TG(18:2(9Z,12Z)/20:2(11Z,14Z)/20:3(8Z,11Z,14Z)) (SMP33250); De Novo Triacylglycerol Biosynthesis TG(18:2(9Z,12Z)/20:2(11Z,14Z)/20:4(5Z,8Z,11Z,14Z)) (SMP33251); De Novo Triacylglycerol Biosynthesis TG(18:2(9Z,12Z)/20:2(11Z,14Z)/20:4(8Z,11Z,14Z,17Z)) (SMP33252); De Novo Triacylglycerol Biosynthesis TG(18:2(9Z,12Z)/20:2(11Z,14Z)/20:5(5Z,8Z,11Z,14Z,17Z)) (SMP33253); De Novo Triacylglycerol Biosynthesis TG(18:2(9Z,12Z)/20:2(11Z,14Z)/22:2(13Z,16Z)) (SMP33254); De Novo Triacylglycerol Biosynthesis TG(18:2(9Z,12Z)/20:2(11Z,14Z)/22:4(7Z,10Z,13Z,16Z)) (SMP33255); De Novo Triacylglycerol Biosynthesis TG(18:2(9Z,12Z)/20:2(11Z,14Z)/22:5(4Z,7Z,10Z,13Z,16Z)) (SMP33256); De Novo Triacylglycerol Biosynthesis TG(18:2(9Z,12Z)/20:2(11Z,14Z)/22:5(7Z,10Z,13Z,16Z,19Z)) (SMP33257); De Novo Triacylglycerol Biosynthesis TG(18:2(9Z,12Z)/20:2(11Z,14Z)/22:6(4Z,7Z,10Z,13Z,16Z,19Z)) (SMP33258); De Novo Triacylglycerol Biosynthesis TG(18:2(9Z,12Z)/20:3(5Z,8Z,11Z)/18:2(9Z,12Z)) (SMP24253); De Novo Triacylglycerol Biosynthesis TG(18:2(9Z,12Z)/20:3(5Z,8Z,11Z)/18:3(6Z,9Z,12Z)) (SMP24254); De Novo Triacylglycerol Biosynthesis TG(18:2(9Z,12Z)/20:3(5Z,8Z,11Z)/18:3(9Z,12Z,15Z)) (SMP24259); De Novo Triacylglycerol Biosynthesis TG(18:2(9Z,12Z)/20:3(5Z,8Z,11Z)/18:4(6Z,9Z,12Z,15Z)) (SMP24260); De Novo Triacylglycerol Biosynthesis TG(18:2(9Z,12Z)/20:3(5Z,8Z,11Z)/20:2(11Z,14Z)) (SMP33259); De Novo Triacylglycerol Biosynthesis TG(18:2(9Z,12Z)/20:3(5Z,8Z,11Z)/20:3(8Z,11Z,14Z)) (SMP33260); De Novo Triacylglycerol Biosynthesis TG(18:2(9Z,12Z)/20:3(5Z,8Z,11Z)/20:4(5Z,8Z,11Z,14Z)) (SMP24255); De Novo Triacylglycerol Biosynthesis TG(18:2(9Z,12Z)/20:3(5Z,8Z,11Z)/20:4(8Z,11Z,14Z,17Z)) (SMP24261); De Novo Triacylglycerol Biosynthesis TG(18:2(9Z,12Z)/20:3(5Z,8Z,11Z)/20:5(5Z,8Z,11Z,14Z,17Z)) (SMP24262); De Novo Triacylglycerol Biosynthesis TG(18:2(9Z,12Z)/20:3(5Z,8Z,11Z)/22:2(13Z,16Z)) (SMP24256); De Novo Triacylglycerol Biosynthesis TG(18:2(9Z,12Z)/20:3(5Z,8Z,11Z)/22:4(7Z,10Z,13Z,16Z)) (SMP24257); De Novo Triacylglycerol Biosynthesis TG(18:2(9Z,12Z)/20:3(5Z,8Z,11Z)/22:5(4Z,7Z,10Z,13Z,16Z)) (SMP24258); De Novo Triacylglycerol Biosynthesis TG(18:2(9Z,12Z)/20:3(5Z,8Z,11Z)/22:5(7Z,10Z,13Z,16Z,19Z)) (SMP24263); De Novo Triacylglycerol Biosynthesis TG(18:2(9Z,12Z)/20:3(5Z,8Z,11Z)/22:6(4Z,7Z,10Z,13Z,16Z,19Z)) (SMP24264); De Novo Triacylglycerol Biosynthesis TG(18:2(9Z,12Z)/20:3(8Z,11Z,14Z)/18:2(9Z,12Z)) (SMP33261); De Novo Triacylglycerol Biosynthesis TG(18:2(9Z,12Z)/20:3(8Z,11Z,14Z)/18:3(6Z,9Z,12Z)) (SMP33262); De Novo Triacylglycerol Biosynthesis TG(18:2(9Z,12Z)/20:3(8Z,11Z,14Z)/18:3(9Z,12Z,15Z)) (SMP33263); De Novo Triacylglycerol Biosynthesis TG(18:2(9Z,12Z)/20:3(8Z,11Z,14Z)/18:4(6Z,9Z,12Z,15Z)) (SMP33264); De Novo Triacylglycerol Biosynthesis TG(18:2(9Z,12Z)/20:3(8Z,11Z,14Z)/20:2(11Z,14Z)) (SMP33265); De Novo Triacylglycerol Biosynthesis TG(18:2(9Z,12Z)/20:3(8Z,11Z,14Z)/20:3(8Z,11Z,14Z)) (SMP33266); De Novo Triacylglycerol Biosynthesis TG(18:2(9Z,12Z)/20:3(8Z,11Z,14Z)/20:4(5Z,8Z,11Z,14Z)) (SMP33267); De Novo Triacylglycerol Biosynthesis TG(18:2(9Z,12Z)/20:3(8Z,11Z,14Z)/20:4(8Z,11Z,14Z,17Z)) (SMP33268); De Novo Triacylglycerol Biosynthesis TG(18:2(9Z,12Z)/20:3(8Z,11Z,14Z)/20:5(5Z,8Z,11Z,14Z,17Z)) (SMP33269); De Novo Triacylglycerol Biosynthesis TG(18:2(9Z,12Z)/20:3(8Z,11Z,14Z)/22:2(13Z,16Z)) (SMP33270); De Novo Triacylglycerol Biosynthesis TG(18:2(9Z,12Z)/20:3(8Z,11Z,14Z)/22:4(7Z,10Z,13Z,16Z)) (SMP33271); De Novo Triacylglycerol Biosynthesis TG(18:2(9Z,12Z)/20:3(8Z,11Z,14Z)/22:5(4Z,7Z,10Z,13Z,16Z)) (SMP33272); De Novo Triacylglycerol Biosynthesis TG(18:2(9Z,12Z)/20:3(8Z,11Z,14Z)/22:5(7Z,10Z,13Z,16Z,19Z)) (SMP33273); De Novo Triacylglycerol Biosynthesis TG(18:2(9Z,12Z)/20:3(8Z,11Z,14Z)/22:6(4Z,7Z,10Z,13Z,16Z,19Z)) (SMP33274); De Novo Triacylglycerol Biosynthesis TG(18:2(9Z,12Z)/20:4(5Z,8Z,11Z,14Z)/18:2(9Z,12Z)) (SMP24305); De Novo Triacylglycerol Biosynthesis TG(18:2(9Z,12Z)/20:4(5Z,8Z,11Z,14Z)/18:3(6Z,9Z,12Z)) (SMP24306); De Novo Triacylglycerol Biosynthesis TG(18:2(9Z,12Z)/20:4(5Z,8Z,11Z,14Z)/18:3(9Z,12Z,15Z)) (SMP24310); De Novo Triacylglycerol Biosynthesis TG(18:2(9Z,12Z)/20:4(5Z,8Z,11Z,14Z)/18:4(6Z,9Z,12Z,15Z)) (SMP24311); De Novo Triacylglycerol Biosynthesis TG(18:2(9Z,12Z)/20:4(5Z,8Z,11Z,14Z)/20:2(11Z,14Z)) (SMP33275); De Novo Triacylglycerol Biosynthesis TG(18:2(9Z,12Z)/20:4(5Z,8Z,11Z,14Z)/20:3(8Z,11Z,14Z)) (SMP33276); De Novo Triacylglycerol Biosynthesis TG(18:2(9Z,12Z)/20:4(5Z,8Z,11Z,14Z)/20:4(5Z,8Z,11Z,14Z)) (SMP16021); De Novo Triacylglycerol Biosynthesis TG(18:2(9Z,12Z)/20:4(5Z,8Z,11Z,14Z)/20:4(8Z,11Z,14Z,17Z)) (SMP24312); De Novo Triacylglycerol Biosynthesis TG(18:2(9Z,12Z)/20:4(5Z,8Z,11Z,14Z)/20:5(5Z,8Z,11Z,14Z,17Z)) (SMP24313); De Novo Triacylglycerol Biosynthesis TG(18:2(9Z,12Z)/20:4(5Z,8Z,11Z,14Z)/22:2(13Z,16Z)) (SMP24307); De Novo Triacylglycerol Biosynthesis TG(18:2(9Z,12Z)/20:4(5Z,8Z,11Z,14Z)/22:4(7Z,10Z,13Z,16Z)) (SMP24308); De Novo Triacylglycerol Biosynthesis TG(18:2(9Z,12Z)/20:4(5Z,8Z,11Z,14Z)/22:5(4Z,7Z,10Z,13Z,16Z)) (SMP24309); De Novo Triacylglycerol Biosynthesis TG(18:2(9Z,12Z)/20:4(5Z,8Z,11Z,14Z)/22:5(7Z,10Z,13Z,16Z,19Z)) (SMP24314); De Novo Triacylglycerol Biosynthesis TG(18:2(9Z,12Z)/20:4(5Z,8Z,11Z,14Z)/22:6(4Z,7Z,10Z,13Z,16Z,19Z)) (SMP24315); De Novo Triacylglycerol Biosynthesis TG(18:2(9Z,12Z)/20:4(8Z,11Z,14Z,17Z)/18:2(9Z,12Z)) (SMP24376); De Novo Triacylglycerol Biosynthesis TG(18:2(9Z,12Z)/20:4(8Z,11Z,14Z,17Z)/18:3(6Z,9Z,12Z)) (SMP24377); De Novo Triacylglycerol Biosynthesis TG(18:2(9Z,12Z)/20:4(8Z,11Z,14Z,17Z)/18:3(9Z,12Z,15Z)) (SMP24382); De Novo Triacylglycerol Biosynthesis TG(18:2(9Z,12Z)/20:4(8Z,11Z,14Z,17Z)/18:4(6Z,9Z,12Z,15Z)) (SMP24383); De Novo Triacylglycerol Biosynthesis TG(18:2(9Z,12Z)/20:4(8Z,11Z,14Z,17Z)/20:2(11Z,14Z)) (SMP33277); De Novo Triacylglycerol Biosynthesis TG(18:2(9Z,12Z)/20:4(8Z,11Z,14Z,17Z)/20:3(8Z,11Z,14Z)) (SMP33278); De Novo Triacylglycerol Biosynthesis TG(18:2(9Z,12Z)/20:4(8Z,11Z,14Z,17Z)/20:4(5Z,8Z,11Z,14Z)) (SMP24378); De Novo Triacylglycerol Biosynthesis TG(18:2(9Z,12Z)/20:4(8Z,11Z,14Z,17Z)/20:4(8Z,11Z,14Z,17Z)) (SMP24384); De Novo Triacylglycerol Biosynthesis TG(18:2(9Z,12Z)/20:4(8Z,11Z,14Z,17Z)/20:5(5Z,8Z,11Z,14Z,17Z)) (SMP24385); De Novo Triacylglycerol Biosynthesis TG(18:2(9Z,12Z)/20:4(8Z,11Z,14Z,17Z)/22:2(13Z,16Z)) (SMP24379); De Novo Triacylglycerol Biosynthesis TG(18:2(9Z,12Z)/20:4(8Z,11Z,14Z,17Z)/22:4(7Z,10Z,13Z,16Z)) (SMP24380); De Novo Triacylglycerol Biosynthesis TG(18:2(9Z,12Z)/20:4(8Z,11Z,14Z,17Z)/22:5(4Z,7Z,10Z,13Z,16Z)) (SMP24381); De Novo Triacylglycerol Biosynthesis TG(18:2(9Z,12Z)/20:4(8Z,11Z,14Z,17Z)/22:5(7Z,10Z,13Z,16Z,19Z)) (SMP24386); De Novo Triacylglycerol Biosynthesis TG(18:2(9Z,12Z)/20:4(8Z,11Z,14Z,17Z)/22:6(4Z,7Z,10Z,13Z,16Z,19Z)) (SMP24387); De Novo Triacylglycerol Biosynthesis TG(18:2(9Z,12Z)/20:5(5Z,8Z,11Z,14Z,17Z)/18:2(9Z,12Z)) (SMP24388); De Novo Triacylglycerol Biosynthesis TG(18:2(9Z,12Z)/20:5(5Z,8Z,11Z,14Z,17Z)/18:3(6Z,9Z,12Z)) (SMP24389); De Novo Triacylglycerol Biosynthesis TG(18:2(9Z,12Z)/20:5(5Z,8Z,11Z,14Z,17Z)/18:3(9Z,12Z,15Z)) (SMP24394); De Novo Triacylglycerol Biosynthesis TG(18:2(9Z,12Z)/20:5(5Z,8Z,11Z,14Z,17Z)/18:4(6Z,9Z,12Z,15Z)) (SMP24395); De Novo Triacylglycerol Biosynthesis TG(18:2(9Z,12Z)/20:5(5Z,8Z,11Z,14Z,17Z)/20:2(11Z,14Z)) (SMP33279); De Novo Triacylglycerol Biosynthesis TG(18:2(9Z,12Z)/20:5(5Z,8Z,11Z,14Z,17Z)/20:3(8Z,11Z,14Z)) (SMP33280); De Novo Triacylglycerol Biosynthesis TG(18:2(9Z,12Z)/20:5(5Z,8Z,11Z,14Z,17Z)/20:4(5Z,8Z,11Z,14Z)) (SMP24390); De Novo Triacylglycerol Biosynthesis TG(18:2(9Z,12Z)/20:5(5Z,8Z,11Z,14Z,17Z)/20:4(8Z,11Z,14Z,17Z)) (SMP24396); De Novo Triacylglycerol Biosynthesis TG(18:2(9Z,12Z)/20:5(5Z,8Z,11Z,14Z,17Z)/20:5(5Z,8Z,11Z,14Z,17Z)) (SMP24397); De Novo Triacylglycerol Biosynthesis TG(18:2(9Z,12Z)/20:5(5Z,8Z,11Z,14Z,17Z)/22:2(13Z,16Z)) (SMP24391); De Novo Triacylglycerol Biosynthesis TG(18:2(9Z,12Z)/20:5(5Z,8Z,11Z,14Z,17Z)/22:4(7Z,10Z,13Z,16Z)) (SMP24392); De Novo Triacylglycerol Biosynthesis TG(18:2(9Z,12Z)/20:5(5Z,8Z,11Z,14Z,17Z)/22:5(4Z,7Z,10Z,13Z,16Z)) (SMP24393); De Novo Triacylglycerol Biosynthesis TG(18:2(9Z,12Z)/20:5(5Z,8Z,11Z,14Z,17Z)/22:5(7Z,10Z,13Z,16Z,19Z)) (SMP24398); De Novo Triacylglycerol Biosynthesis TG(18:2(9Z,12Z)/20:5(5Z,8Z,11Z,14Z,17Z)/22:6(4Z,7Z,10Z,13Z,16Z,19Z)) (SMP24399); De Novo Triacylglycerol Biosynthesis TG(18:2(9Z,12Z)/22:0/18:2(9Z,12Z)) (SMP24178); De Novo Triacylglycerol Biosynthesis TG(18:2(9Z,12Z)/22:0/18:3(6Z,9Z,12Z)) (SMP24179); De Novo Triacylglycerol Biosynthesis TG(18:2(9Z,12Z)/22:0/18:3(9Z,12Z,15Z)) (SMP24184); De Novo Triacylglycerol Biosynthesis TG(18:2(9Z,12Z)/22:0/18:4(6Z,9Z,12Z,15Z)) (SMP24185); De Novo Triacylglycerol Biosynthesis TG(18:2(9Z,12Z)/22:0/20:2(11Z,14Z)) (SMP33281); De Novo Triacylglycerol Biosynthesis TG(18:2(9Z,12Z)/22:0/20:3(8Z,11Z,14Z)) (SMP33282); De Novo Triacylglycerol Biosynthesis TG(18:2(9Z,12Z)/22:0/20:4(5Z,8Z,11Z,14Z)) (SMP24180); De Novo Triacylglycerol Biosynthesis TG(18:2(9Z,12Z)/22:0/20:4(8Z,11Z,14Z,17Z)) (SMP24186); De Novo Triacylglycerol Biosynthesis TG(18:2(9Z,12Z)/22:0/20:5(5Z,8Z,11Z,14Z,17Z)) (SMP24187); De Novo Triacylglycerol Biosynthesis TG(18:2(9Z,12Z)/22:0/22:2(13Z,16Z)) (SMP24181); De Novo Triacylglycerol Biosynthesis TG(18:2(9Z,12Z)/22:0/22:4(7Z,10Z,13Z,16Z)) (SMP24182); De Novo Triacylglycerol Biosynthesis TG(18:2(9Z,12Z)/22:0/22:5(4Z,7Z,10Z,13Z,16Z)) (SMP24183); De Novo Triacylglycerol Biosynthesis TG(18:2(9Z,12Z)/22:0/22:5(7Z,10Z,13Z,16Z,19Z)) (SMP24188); De Novo Triacylglycerol Biosynthesis TG(18:2(9Z,12Z)/22:0/22:6(4Z,7Z,10Z,13Z,16Z,19Z)) (SMP24189); De Novo Triacylglycerol Biosynthesis TG(18:2(9Z,12Z)/22:1(13Z)/18:2(9Z,12Z)) (SMP24265); De Novo Triacylglycerol Biosynthesis TG(18:2(9Z,12Z)/22:1(13Z)/18:3(6Z,9Z,12Z)) (SMP24266); De Novo Triacylglycerol Biosynthesis TG(18:2(9Z,12Z)/22:1(13Z)/18:3(9Z,12Z,15Z)) (SMP24271); De Novo Triacylglycerol Biosynthesis TG(18:2(9Z,12Z)/22:1(13Z)/18:4(6Z,9Z,12Z,15Z)) (SMP24272); De Novo Triacylglycerol Biosynthesis TG(18:2(9Z,12Z)/22:1(13Z)/20:2(11Z,14Z)) (SMP33283); De Novo Triacylglycerol Biosynthesis TG(18:2(9Z,12Z)/22:1(13Z)/20:3(8Z,11Z,14Z)) (SMP33284); De Novo Triacylglycerol Biosynthesis TG(18:2(9Z,12Z)/22:1(13Z)/20:4(5Z,8Z,11Z,14Z)) (SMP24267); De Novo Triacylglycerol Biosynthesis TG(18:2(9Z,12Z)/22:1(13Z)/20:4(8Z,11Z,14Z,17Z)) (SMP24273); De Novo Triacylglycerol Biosynthesis TG(18:2(9Z,12Z)/22:1(13Z)/20:5(5Z,8Z,11Z,14Z,17Z)) (SMP24274); De Novo Triacylglycerol Biosynthesis TG(18:2(9Z,12Z)/22:1(13Z)/22:2(13Z,16Z)) (SMP24268); De Novo Triacylglycerol Biosynthesis TG(18:2(9Z,12Z)/22:1(13Z)/22:4(7Z,10Z,13Z,16Z)) (SMP24269); De Novo Triacylglycerol Biosynthesis TG(18:2(9Z,12Z)/22:1(13Z)/22:5(4Z,7Z,10Z,13Z,16Z)) (SMP24270); De Novo Triacylglycerol Biosynthesis TG(18:2(9Z,12Z)/22:1(13Z)/22:5(7Z,10Z,13Z,16Z,19Z)) (SMP24275); De Novo Triacylglycerol Biosynthesis TG(18:2(9Z,12Z)/22:1(13Z)/22:6(4Z,7Z,10Z,13Z,16Z,19Z)) (SMP24276); De Novo Triacylglycerol Biosynthesis TG(18:2(9Z,12Z)/22:2(13Z,16Z)/18:2(9Z,12Z)) (SMP24316); De Novo Triacylglycerol Biosynthesis TG(18:2(9Z,12Z)/22:2(13Z,16Z)/18:3(6Z,9Z,12Z)) (SMP24317); De Novo Triacylglycerol Biosynthesis TG(18:2(9Z,12Z)/22:2(13Z,16Z)/18:3(9Z,12Z,15Z)) (SMP24322); De Novo Triacylglycerol Biosynthesis TG(18:2(9Z,12Z)/22:2(13Z,16Z)/18:4(6Z,9Z,12Z,15Z)) (SMP24323); De Novo Triacylglycerol Biosynthesis TG(18:2(9Z,12Z)/22:2(13Z,16Z)/20:2(11Z,14Z)) (SMP33285); De Novo Triacylglycerol Biosynthesis TG(18:2(9Z,12Z)/22:2(13Z,16Z)/20:3(8Z,11Z,14Z)) (SMP33286); De Novo Triacylglycerol Biosynthesis TG(18:2(9Z,12Z)/22:2(13Z,16Z)/20:4(5Z,8Z,11Z,14Z)) (SMP24318); De Novo Triacylglycerol Biosynthesis TG(18:2(9Z,12Z)/22:2(13Z,16Z)/20:4(8Z,11Z,14Z,17Z)) (SMP24324); De Novo Triacylglycerol Biosynthesis TG(18:2(9Z,12Z)/22:2(13Z,16Z)/20:5(5Z,8Z,11Z,14Z,17Z)) (SMP24325); De Novo Triacylglycerol Biosynthesis TG(18:2(9Z,12Z)/22:2(13Z,16Z)/22:2(13Z,16Z)) (SMP24319); De Novo Triacylglycerol Biosynthesis TG(18:2(9Z,12Z)/22:2(13Z,16Z)/22:4(7Z,10Z,13Z,16Z)) (SMP24320); De Novo Triacylglycerol Biosynthesis TG(18:2(9Z,12Z)/22:2(13Z,16Z)/22:5(4Z,7Z,10Z,13Z,16Z)) (SMP24321); De Novo Triacylglycerol Biosynthesis TG(18:2(9Z,12Z)/22:2(13Z,16Z)/22:5(7Z,10Z,13Z,16Z,19Z)) (SMP24326); De Novo Triacylglycerol Biosynthesis TG(18:2(9Z,12Z)/22:2(13Z,16Z)/22:6(4Z,7Z,10Z,13Z,16Z,19Z)) (SMP24327); De Novo Triacylglycerol Biosynthesis TG(18:2(9Z,12Z)/22:4(7Z,10Z,13Z,16Z)/18:2(9Z,12Z)) (SMP24328); De Novo Triacylglycerol Biosynthesis TG(18:2(9Z,12Z)/22:4(7Z,10Z,13Z,16Z)/18:3(6Z,9Z,12Z)) (SMP24329); De Novo Triacylglycerol Biosynthesis TG(18:2(9Z,12Z)/22:4(7Z,10Z,13Z,16Z)/18:3(9Z,12Z,15Z)) (SMP24334); De Novo Triacylglycerol Biosynthesis TG(18:2(9Z,12Z)/22:4(7Z,10Z,13Z,16Z)/18:4(6Z,9Z,12Z,15Z)) (SMP24335); De Novo Triacylglycerol Biosynthesis TG(18:2(9Z,12Z)/22:4(7Z,10Z,13Z,16Z)/20:2(11Z,14Z)) (SMP33287); De Novo Triacylglycerol Biosynthesis TG(18:2(9Z,12Z)/22:4(7Z,10Z,13Z,16Z)/20:3(8Z,11Z,14Z)) (SMP33288); De Novo Triacylglycerol Biosynthesis TG(18:2(9Z,12Z)/22:4(7Z,10Z,13Z,16Z)/20:4(5Z,8Z,11Z,14Z)) (SMP24330); De Novo Triacylglycerol Biosynthesis TG(18:2(9Z,12Z)/22:4(7Z,10Z,13Z,16Z)/20:4(8Z,11Z,14Z,17Z)) (SMP24336); De Novo Triacylglycerol Biosynthesis TG(18:2(9Z,12Z)/22:4(7Z,10Z,13Z,16Z)/20:5(5Z,8Z,11Z,14Z,17Z)) (SMP24337); De Novo Triacylglycerol Biosynthesis TG(18:2(9Z,12Z)/22:4(7Z,10Z,13Z,16Z)/22:2(13Z,16Z)) (SMP24331); De Novo Triacylglycerol Biosynthesis TG(18:2(9Z,12Z)/22:4(7Z,10Z,13Z,16Z)/22:4(7Z,10Z,13Z,16Z)) (SMP24332); De Novo Triacylglycerol Biosynthesis TG(18:2(9Z,12Z)/22:4(7Z,10Z,13Z,16Z)/22:5(4Z,7Z,10Z,13Z,16Z)) (SMP24333); De Novo Triacylglycerol Biosynthesis TG(18:2(9Z,12Z)/22:4(7Z,10Z,13Z,16Z)/22:5(7Z,10Z,13Z,16Z,19Z)) (SMP24338); De Novo Triacylglycerol Biosynthesis TG(18:2(9Z,12Z)/22:4(7Z,10Z,13Z,16Z)/22:6(4Z,7Z,10Z,13Z,16Z,19Z)) (SMP24339); De Novo Triacylglycerol Biosynthesis TG(18:2(9Z,12Z)/22:5(4Z,7Z,10Z,13Z,16Z)/18:2(9Z,12Z)) (SMP24340); De Novo Triacylglycerol Biosynthesis TG(18:2(9Z,12Z)/22:5(4Z,7Z,10Z,13Z,16Z)/18:3(6Z,9Z,12Z)) (SMP24341); De Novo Triacylglycerol Biosynthesis TG(18:2(9Z,12Z)/22:5(4Z,7Z,10Z,13Z,16Z)/18:3(9Z,12Z,15Z)) (SMP24346); De Novo Triacylglycerol Biosynthesis TG(18:2(9Z,12Z)/22:5(4Z,7Z,10Z,13Z,16Z)/18:4(6Z,9Z,12Z,15Z)) (SMP24347); De Novo Triacylglycerol Biosynthesis TG(18:2(9Z,12Z)/22:5(4Z,7Z,10Z,13Z,16Z)/20:2(11Z,14Z)) (SMP33289); De Novo Triacylglycerol Biosynthesis TG(18:2(9Z,12Z)/22:5(4Z,7Z,10Z,13Z,16Z)/20:3(8Z,11Z,14Z)) (SMP33290); De Novo Triacylglycerol Biosynthesis TG(18:2(9Z,12Z)/22:5(4Z,7Z,10Z,13Z,16Z)/20:4(5Z,8Z,11Z,14Z)) (SMP24342); De Novo Triacylglycerol Biosynthesis TG(18:2(9Z,12Z)/22:5(4Z,7Z,10Z,13Z,16Z)/20:4(8Z,11Z,14Z,17Z)) (SMP24348); De Novo Triacylglycerol Biosynthesis TG(18:2(9Z,12Z)/22:5(4Z,7Z,10Z,13Z,16Z)/20:5(5Z,8Z,11Z,14Z,17Z)) (SMP24349); De Novo Triacylglycerol Biosynthesis TG(18:2(9Z,12Z)/22:5(4Z,7Z,10Z,13Z,16Z)/22:2(13Z,16Z)) (SMP24343); De Novo Triacylglycerol Biosynthesis TG(18:2(9Z,12Z)/22:5(4Z,7Z,10Z,13Z,16Z)/22:4(7Z,10Z,13Z,16Z)) (SMP24344); De Novo Triacylglycerol Biosynthesis TG(18:2(9Z,12Z)/22:5(4Z,7Z,10Z,13Z,16Z)/22:5(4Z,7Z,10Z,13Z,16Z)) (SMP24345); De Novo Triacylglycerol Biosynthesis TG(18:2(9Z,12Z)/22:5(4Z,7Z,10Z,13Z,16Z)/22:5(7Z,10Z,13Z,16Z,19Z)) (SMP24350); De Novo Triacylglycerol Biosynthesis TG(18:2(9Z,12Z)/22:5(4Z,7Z,10Z,13Z,16Z)/22:6(4Z,7Z,10Z,13Z,16Z,19Z)) (SMP24351); De Novo Triacylglycerol Biosynthesis TG(18:2(9Z,12Z)/22:5(7Z,10Z,13Z,16Z,19Z)/18:2(9Z,12Z)) (SMP24400); De Novo Triacylglycerol Biosynthesis TG(18:2(9Z,12Z)/22:5(7Z,10Z,13Z,16Z,19Z)/18:3(6Z,9Z,12Z)) (SMP24401); De Novo Triacylglycerol Biosynthesis TG(18:2(9Z,12Z)/22:5(7Z,10Z,13Z,16Z,19Z)/18:3(9Z,12Z,15Z)) (SMP24406); De Novo Triacylglycerol Biosynthesis TG(18:2(9Z,12Z)/22:5(7Z,10Z,13Z,16Z,19Z)/18:4(6Z,9Z,12Z,15Z)) (SMP24407); De Novo Triacylglycerol Biosynthesis TG(18:2(9Z,12Z)/22:5(7Z,10Z,13Z,16Z,19Z)/20:2(11Z,14Z)) (SMP33291); De Novo Triacylglycerol Biosynthesis TG(18:2(9Z,12Z)/22:5(7Z,10Z,13Z,16Z,19Z)/20:3(8Z,11Z,14Z)) (SMP33292); De Novo Triacylglycerol Biosynthesis TG(18:2(9Z,12Z)/22:5(7Z,10Z,13Z,16Z,19Z)/20:4(5Z,8Z,11Z,14Z)) (SMP24402); De Novo Triacylglycerol Biosynthesis TG(18:2(9Z,12Z)/22:5(7Z,10Z,13Z,16Z,19Z)/20:4(8Z,11Z,14Z,17Z)) (SMP24408); De Novo Triacylglycerol Biosynthesis TG(18:2(9Z,12Z)/22:5(7Z,10Z,13Z,16Z,19Z)/20:5(5Z,8Z,11Z,14Z,17Z)) (SMP24409); De Novo Triacylglycerol Biosynthesis TG(18:2(9Z,12Z)/22:5(7Z,10Z,13Z,16Z,19Z)/22:2(13Z,16Z)) (SMP24403); De Novo Triacylglycerol Biosynthesis TG(18:2(9Z,12Z)/22:5(7Z,10Z,13Z,16Z,19Z)/22:4(7Z,10Z,13Z,16Z)) (SMP24404); De Novo Triacylglycerol Biosynthesis TG(18:2(9Z,12Z)/22:5(7Z,10Z,13Z,16Z,19Z)/22:5(4Z,7Z,10Z,13Z,16Z)) (SMP24405); De Novo Triacylglycerol Biosynthesis TG(18:2(9Z,12Z)/22:5(7Z,10Z,13Z,16Z,19Z)/22:5(7Z,10Z,13Z,16Z,19Z)) (SMP24410); De Novo Triacylglycerol Biosynthesis TG(18:2(9Z,12Z)/22:5(7Z,10Z,13Z,16Z,19Z)/22:6(4Z,7Z,10Z,13Z,16Z,19Z)) (SMP24411); De Novo Triacylglycerol Biosynthesis TG(18:2(9Z,12Z)/22:6(4Z,7Z,10Z,13Z,16Z,19Z)/18:2(9Z,12Z)) (SMP24412); De Novo Triacylglycerol Biosynthesis TG(18:2(9Z,12Z)/22:6(4Z,7Z,10Z,13Z,16Z,19Z)/18:3(6Z,9Z,12Z)) (SMP24413); De Novo Triacylglycerol Biosynthesis TG(18:2(9Z,12Z)/22:6(4Z,7Z,10Z,13Z,16Z,19Z)/18:3(9Z,12Z,15Z)) (SMP24418); De Novo Triacylglycerol Biosynthesis TG(18:2(9Z,12Z)/22:6(4Z,7Z,10Z,13Z,16Z,19Z)/18:4(6Z,9Z,12Z,15Z)) (SMP24419); De Novo Triacylglycerol Biosynthesis TG(18:2(9Z,12Z)/22:6(4Z,7Z,10Z,13Z,16Z,19Z)/20:2(11Z,14Z)) (SMP33293); De Novo Triacylglycerol Biosynthesis TG(18:2(9Z,12Z)/22:6(4Z,7Z,10Z,13Z,16Z,19Z)/20:3(8Z,11Z,14Z)) (SMP33294); De Novo Triacylglycerol Biosynthesis TG(18:2(9Z,12Z)/22:6(4Z,7Z,10Z,13Z,16Z,19Z)/20:4(5Z,8Z,11Z,14Z)) (SMP24414); De Novo Triacylglycerol Biosynthesis TG(18:2(9Z,12Z)/22:6(4Z,7Z,10Z,13Z,16Z,19Z)/20:4(8Z,11Z,14Z,17Z)) (SMP24420); De Novo Triacylglycerol Biosynthesis TG(18:2(9Z,12Z)/22:6(4Z,7Z,10Z,13Z,16Z,19Z)/20:5(5Z,8Z,11Z,14Z,17Z)) (SMP24421); De Novo Triacylglycerol Biosynthesis TG(18:2(9Z,12Z)/22:6(4Z,7Z,10Z,13Z,16Z,19Z)/22:2(13Z,16Z)) (SMP24415); De Novo Triacylglycerol Biosynthesis TG(18:2(9Z,12Z)/22:6(4Z,7Z,10Z,13Z,16Z,19Z)/22:4(7Z,10Z,13Z,16Z)) (SMP24416); De Novo Triacylglycerol Biosynthesis TG(18:2(9Z,12Z)/22:6(4Z,7Z,10Z,13Z,16Z,19Z)/22:5(4Z,7Z,10Z,13Z,16Z)) (SMP24417); De Novo Triacylglycerol Biosynthesis TG(18:2(9Z,12Z)/22:6(4Z,7Z,10Z,13Z,16Z,19Z)/22:5(7Z,10Z,13Z,16Z,19Z)) (SMP24422); De Novo Triacylglycerol Biosynthesis TG(18:2(9Z,12Z)/22:6(4Z,7Z,10Z,13Z,16Z,19Z)/22:6(4Z,7Z,10Z,13Z,16Z,19Z)) (SMP24423); De Novo Triacylglycerol Biosynthesis TG(18:2(9Z,12Z)/24:0/18:2(9Z,12Z)) (SMP24190); De Novo Triacylglycerol Biosynthesis TG(18:2(9Z,12Z)/24:0/18:3(6Z,9Z,12Z)) (SMP24191); De Novo Triacylglycerol Biosynthesis TG(18:2(9Z,12Z)/24:0/18:3(9Z,12Z,15Z)) (SMP24196); De Novo Triacylglycerol Biosynthesis TG(18:2(9Z,12Z)/24:0/18:4(6Z,9Z,12Z,15Z)) (SMP24197); De Novo Triacylglycerol Biosynthesis TG(18:2(9Z,12Z)/24:0/20:2(11Z,14Z)) (SMP33295); De Novo Triacylglycerol Biosynthesis TG(18:2(9Z,12Z)/24:0/20:3(8Z,11Z,14Z)) (SMP33296); De Novo Triacylglycerol Biosynthesis TG(18:2(9Z,12Z)/24:0/20:4(5Z,8Z,11Z,14Z)) (SMP24192); De Novo Triacylglycerol Biosynthesis TG(18:2(9Z,12Z)/24:0/20:4(8Z,11Z,14Z,17Z)) (SMP24198); De Novo Triacylglycerol Biosynthesis TG(18:2(9Z,12Z)/24:0/20:5(5Z,8Z,11Z,14Z,17Z)) (SMP24199); De Novo Triacylglycerol Biosynthesis TG(18:2(9Z,12Z)/24:0/22:2(13Z,16Z)) (SMP24193); De Novo Triacylglycerol Biosynthesis TG(18:2(9Z,12Z)/24:0/22:4(7Z,10Z,13Z,16Z)) (SMP24194)